RBA model of The Consensus Genome-Scale Metabolic Model of Yeast (SchubertP/DeleteriousGenes): Fructose and mannose metabolism
Organism: Saccharomyces cerevisiae S288C
17 reactions and 14 genes.

1. fructose-1-phosphate kinase (FRUK), EC 2.7.1.56
   ATP + D-fructose 1-phosphate -> ADP + D-fructose 1,6-bisphosphate + H+  (cytoplasm)

2. mannose-1-phosphate guanylyltransferase (MAN1PT), EC 2.7.7.13
   D-mannose 1-phosphate + GTP + H+ -> diphosphate + GDP-alpha-D-mannose + fwd efficiency MAN1PT_enzyme  (cytoplasm)
   Genes: PSA1 [YDL055C]

3. ATP:D-fructose-6-phosphate 2-phosphotransferase (PFK26_1), EC 2.7.1.105, 3.1.3.46
   ATP + beta-D-Fructose 6-phosphate -> ADP + beta-D-fructose 2,6-bisphosphate + H+ + fwd efficiency PFK26_1_enzyme  (cytoplasm)
   Genes: YLR345W

4. fructose-2,6-bisphosphate 2-phosphatase (iso1) (FBP26_iso1), EC 3.1.3.46
   beta-D-fructose 2,6-bisphosphate + H2O -> D-fructose 6-phosphate + phosphate + fwd efficiency FBP26_iso1_enzyme  (cytoplasm)
   Genes: FBP26 [YJL155C]

5. mannose-6-phosphate isomerase (MAN6PI), EC 5.3.1.8
   D-mannose 6-phosphate + rev efficiency MAN6PI_enzyme <-> D-fructose 6-phosphate + fwd efficiency MAN6PI_enzyme  (cytoplasm)
   Genes: PMI40 [YER003C]

6. 6-phosphofructo-2-kinase (iso1) (PFK26_iso1), EC 2.7.1.105
   ATP + D-fructose 6-phosphate -> ADP + beta-D-fructose 2,6-bisphosphate + H+ + fwd efficiency PFK26_iso1_enzyme  (cytoplasm)
   Genes: PFK26 [YIL107C]

7. fructose-2,6-bisphosphate 2-phosphatase (iso2) (FBP26_iso2), EC 3.1.3.46
   beta-D-fructose 2,6-bisphosphate + H2O -> D-fructose 6-phosphate + phosphate + fwd efficiency FBP26_iso2_enzyme  (cytoplasm)
   Genes: YLR345W

8. 6-phosphofructo-2-kinase (iso2) (PFK26_iso2), EC 2.7.1.105
   ATP + D-fructose 6-phosphate -> ADP + beta-D-fructose 2,6-bisphosphate + H+ + fwd efficiency PFK26_iso2_enzyme  (cytoplasm)
   Genes: PFK27 [YOL136C]

9. phosphomannomutase (PMANM), EC 5.4.2.8
   D-mannose 1-phosphate + rev efficiency PMANM_enzyme <-> D-mannose 6-phosphate + fwd efficiency PMANM_enzyme  (cytoplasm)
   Genes: SEC53 [YFL045C]

10. L-sorbitol dehydrogenase (L-sorbose-producing) (SBTD_L), EC 1.1.1.14
   L-glucitol + NAD -> H+ + L-sorbose + NADH + fwd efficiency SBTD_L_enzyme  (cytoplasm)
   Genes: SOR1 [YJR159W]

11. 2-O-(6-phospho-alpha-D-mannosyl)-D-glycerate 6-phosphomannohydrolase (r_4245), EC 3.2.1.24
   H2O [vacuole] + 2-O-(6-phospho-alpha-D-mannosyl)-D-glycerate [vacuole] -> D-mannose 6-phosphate [vacuole] + D-Glycerate [vacuole] + fwd efficiency r_4245_enzyme [cytoplasm]
   Genes: AMS1 [YGL156W]

12. D-Mannitol:NAD+ 2-oxidoreductase (iso1) (MNLDH2_iso1), EC 1.1.1.-
   NAD + Mannitol + rev efficiency MNLDH2_iso1_enzyme <-> D-fructose + H+ + NADH + fwd efficiency MNLDH2_iso1_enzyme  (cytoplasm)
   Genes: DSF1 [YEL070W]

13. D-Mannitol:NAD+ 2-oxidoreductase (iso2) (MNLDH2_iso2), EC 1.1.1.-
   NAD + Mannitol + rev efficiency MNLDH2_iso2_enzyme <-> D-fructose + H+ + NADH + fwd efficiency MNLDH2_iso2_enzyme  (cytoplasm)
   Genes: MAN2 [YNR073C]

14. D-sorbitol dehydrogenase (D-fructose producing) (iso1) (SBTD_D2_iso1), EC 1.1.1.14
   D-glucitol + NAD -> D-fructose + H+ + NADH + fwd efficiency SBTD_D2_iso1_enzyme  (cytoplasm)
   Genes: SOR2 [YDL246C]

15. D-sorbitol dehydrogenase (D-fructose producing) (iso2) (SBTD_D2_iso2), EC 1.1.1.14
   D-glucitol + NAD -> D-fructose + H+ + NADH + fwd efficiency SBTD_D2_iso2_enzyme  (cytoplasm)
   Genes: SOR1 [YJR159W]

16. D-glyceraldehyde kinase (iso1) (r_4748_iso1), EC 2.7.1.28
   ATP + D-glyceraldehyde -> ADP + glyceraldehyde 3-phosphate + H+ + fwd efficiency r_4748_iso1_enzyme  (cytoplasm)
   Genes: DAK2 [YFL053W]

17. D-glyceraldehyde kinase (iso2) (r_4748_iso2), EC 2.7.1.28
   ATP + D-glyceraldehyde -> ADP + glyceraldehyde 3-phosphate + H+ + fwd efficiency r_4748_iso2_enzyme  (cytoplasm)
   Genes: DAK1 [YML070W]